One subsystem of BmicrotiRI (maureencarey/paradigm), a genome-scale metabolic model of an organism or community that the file does not name: 62 reactions and 8 genes.
The model file names no subsystems; reactions are grouped by the subsystem or pathway that their identifiers have in BiGG, VMH, KEGG or MetaCyc, so a group may be only a fragment of its pathway.

reaction | equation | compartment | EC | gene rule | PMID
CAATPS | ATP [cytoplasm] + 2 Calcium [cytoplasm] + H2O [cytoplasm] → ADP [cytoplasm] + 2 Calcium [extracellular] + H+ [extracellular] + Phosphate [cytoplasm] | several | - | BMR1_03g04820-t32_1-p1 | -
Aminophospholipid translocase (pe1801829Z12Z), extracellular | ATP [cytoplasm] + H2O [cytoplasm] + Phosphatidylethanolamine (18:0/18:2(9Z,12Z)) [cytoplasm] → ADP [cytoplasm] + H+ [cytoplasm] + Phosphatidylethanolamine (18:0/18:2(9Z,12Z)) [extracellular] + Phosphate [cytoplasm] | several | - | BMR1_01G01915-t32_1-p1 | -
Aminophospholipid translocase (pe18111Z1829Z12Z), extracellular | ATP [cytoplasm] + H2O [cytoplasm] + Phosphatidylethanolamine (18:1(11Z)/18:2(9Z,12Z)) [cytoplasm] → ADP [cytoplasm] + H+ [cytoplasm] + Phosphatidylethanolamine (18:1(11Z)/18:2(9Z,12Z)) [extracellular] + Phosphate [cytoplasm] | several | - | BMR1_01G01915-t32_1-p1 | -
Aminophospholipid translocase (pe18111Z1835Z9Z12Z), extracellular | ATP [cytoplasm] + H2O [cytoplasm] + Phosphatidylethanolamine (18:1(11Z)/18:3(5Z,9Z,12Z)) [cytoplasm] → ADP [cytoplasm] + H+ [cytoplasm] + Phosphatidylethanolamine (18:1(11Z)/18:3(5Z,9Z,12Z)) [extracellular] + Phosphate [cytoplasm] | several | - | BMR1_01G01915-t32_1-p1 | -
Aminophospholipid translocase (pe1819Z1819Z), extracellular | ATP [cytoplasm] + H2O [cytoplasm] + Phosphatidylethanolamine (18:1(9Z)/18:1(9Z)) [cytoplasm] → ADP [cytoplasm] + H+ [cytoplasm] + Phosphatidylethanolamine (18:1(9Z)/18:1(9Z)) [extracellular] + Phosphate [cytoplasm] | several | - | BMR1_01G01915-t32_1-p1 | -
Aminophospholipid translocase (pe1819Z1845Z9Z12Z15Z), extracellular | ATP [cytoplasm] + H2O [cytoplasm] + Phosphatidylethanolamine (18:1(9Z)/18:4(5Z,9Z,12Z,15Z)) [cytoplasm] → ADP [cytoplasm] + H+ [cytoplasm] + Phosphatidylethanolamine (18:1(9Z)/18:4(5Z,9Z,12Z,15Z)) [extracellular] + Phosphate [cytoplasm] | several | - | BMR1_01G01915-t32_1-p1 | -
Aminophospholipid translocase (pgp18111Z160), extracellular | ATP [cytoplasm] + H2O [cytoplasm] + Phosphatidylglycerophosphate (1-(11Z)-octadecenoyl,2-hexadecanoyl, 18:1(11Z)/16:0) [cytoplasm] → ADP [cytoplasm] + H+ [cytoplasm] + Phosphatidylglycerophosphate (1-(11Z)-octadecenoyl,2-hexadecanoyl, 18:1(11Z)/16:0) [extracellular] + Phosphate [cytoplasm] | several | - | BMR1_01G01915-t32_1-p1 | -
D fructose transport in via proton symport | D-Fructose [extracellular] + H+ [extracellular] → D-Fructose [cytoplasm] + H+ [cytoplasm] | several | - | BMR1_03g01335-t32_1-p1 | -
D-fructose transport in via uniport | D-Fructose [extracellular] ⇌ D-Fructose [cytoplasm] | several | - | - | -
Aminophospholipid translocase (pail1819Z160), extracellular | ATP [cytoplasm] + H2O [cytoplasm] + 1-Phosphatidyl-D-myo-inositol (1-(9Z)-octadecenoyl,2-hexadecanoyl, 18:1(9Z)/16:0) [cytoplasm] → ADP [cytoplasm] + H+ [cytoplasm] + 1-Phosphatidyl-D-myo-inositol (1-(9Z)-octadecenoyl,2-hexadecanoyl, 18:1(9Z)/16:0) [extracellular] + Phosphate [cytoplasm] | several | - | BMR1_01G01915-t32_1-p1 | -
Aminophospholipid translocase (pe1801819Z), extracellular | ATP [cytoplasm] + H2O [cytoplasm] + Phosphatidylethanolamine (18:0/18:1(9Z)) [cytoplasm] → ADP [cytoplasm] + H+ [cytoplasm] + Phosphatidylethanolamine (18:0/18:1(9Z)) [extracellular] + Phosphate [cytoplasm] | several | - | BMR1_01G01915-t32_1-p1 | -
Aminophospholipid translocase (pe1819Z1829Z12Z), extracellular | ATP [cytoplasm] + H2O [cytoplasm] + Phosphatidylethanolamine (18:1(9Z)/18:2(9Z,12Z)) [cytoplasm] → ADP [cytoplasm] + H+ [cytoplasm] + Phosphatidylethanolamine (18:1(9Z)/18:2(9Z,12Z)) [extracellular] + Phosphate [cytoplasm] | several | - | BMR1_01G01915-t32_1-p1 | -
Aminophospholipid translocase (pg18111Z160), extracellular | ATP [cytoplasm] + H2O [cytoplasm] + Phosphatidylglycerol (1-(11Z)-octadecenoyl,2-hexadecanoyl, 18:1(11Z)/16:0) [cytoplasm] → ADP [cytoplasm] + H+ [cytoplasm] + Phosphatidylglycerol (1-(11Z)-octadecenoyl,2-hexadecanoyl, 18:1(11Z)/16:0) [extracellular] + Phosphate [cytoplasm] | several | - | BMR1_01G01915-t32_1-p1 | -
Aminophospholipid translocase (pg1819Z160), extracellular | ATP [cytoplasm] + H2O [cytoplasm] + Phosphatidylglycerol (1-(9Z)-octadecenoyl,2-hexadecanoyl, 18:1(9Z)/16:0) [cytoplasm] → ADP [cytoplasm] + H+ [cytoplasm] + Phosphatidylglycerol (1-(9Z)-octadecenoyl,2-hexadecanoyl, 18:1(9Z)/16:0) [extracellular] + Phosphate [cytoplasm] | several | - | BMR1_01G01915-t32_1-p1 | -
Aminophospholipid translocase (pgp1819Z160), extracellular | ATP [cytoplasm] + H2O [cytoplasm] + Phosphatidylglycerophosphate (1-(9Z)-octadecenoyl,2-hexadecanoyl, 18:1(9Z)/16:0) [cytoplasm] → ADP [cytoplasm] + H+ [cytoplasm] + Phosphatidylglycerophosphate (1-(9Z)-octadecenoyl,2-hexadecanoyl, 18:1(9Z)/16:0) [extracellular] + Phosphate [cytoplasm] | several | - | BMR1_01G01915-t32_1-p1 | -
Acetate reversible transport via proton symport | Acetate [extracellular] + H+ [extracellular] → Acetate [cytoplasm] + H+ [cytoplasm] | several | - | BMR1_01G01605-t32_1-p1 | -
Glucose transport  uniport | D-Glucose [extracellular] → D-Glucose [cytoplasm] | several | - | BMR1_03g01335-t32_1-p1 | -
D mannose transport in via proton symport | H+ [extracellular] + D-Mannose [extracellular] → H+ [cytoplasm] + D-Mannose [cytoplasm] | several | - | BMR1_03g01335-t32_1-p1 | -
Phosphate reversible transport via symport | H+ [extracellular] + Phosphate [extracellular] → H+ [cytoplasm] + Phosphate [cytoplasm] | several | - | BMR1_01G00870-t32_1-p1 | -
Ferrous iron uptake (GTP-dependent), plasma membrane | Fe2+ [extracellular] + GTP [cytoplasm] + H2O [cytoplasm] → Fe2+ [cytoplasm] + GDP [cytoplasm] + H+ [cytoplasm] + Phosphate [cytoplasm] | several | - | BMR1_02g02630-t32_1-p1 or BmR1_04g06780-t32_1-p1 | -
Aminophospholipid translocase (pe1801835Z9Z12Z), extracellular | ATP [cytoplasm] + H2O [cytoplasm] + Phosphatidylethanolamine (18:0/18:3(5Z,9Z,12Z)) [cytoplasm] → ADP [cytoplasm] + H+ [cytoplasm] + Phosphatidylethanolamine (18:0/18:3(5Z,9Z,12Z)) [extracellular] + Phosphate [cytoplasm] | several | - | BMR1_01G01915-t32_1-p1 | -
Aminophospholipid translocase (pe1801845Z9Z12Z15Z), extracellular | ATP [cytoplasm] + H2O [cytoplasm] + Phosphatidylethanolamine (18:0/18:4(5Z,9Z,12Z,15Z)) [cytoplasm] → ADP [cytoplasm] + H+ [cytoplasm] + Phosphatidylethanolamine (18:0/18:4(5Z,9Z,12Z,15Z)) [extracellular] + Phosphate [cytoplasm] | several | - | BMR1_01G01915-t32_1-p1 | -
Aminophospholipid translocase (pe18111Z1819Z), extracellular | ATP [cytoplasm] + H2O [cytoplasm] + Phosphatidylethanolamine (18:1(11Z)/18:1(9Z)) [cytoplasm] → ADP [cytoplasm] + H+ [cytoplasm] + Phosphatidylethanolamine (18:1(11Z)/18:1(9Z)) [extracellular] + Phosphate [cytoplasm] | several | - | BMR1_01G01915-t32_1-p1 | -
Aminophospholipid translocase (pe18111Z1845Z9Z12Z15Z), extracellular | ATP [cytoplasm] + H2O [cytoplasm] + Phosphatidylethanolamine (18:1(11Z)/18:4(5Z,9Z,12Z,15Z)) [cytoplasm] → ADP [cytoplasm] + H+ [cytoplasm] + Phosphatidylethanolamine (18:1(11Z)/18:4(5Z,9Z,12Z,15Z)) [extracellular] + Phosphate [cytoplasm] | several | - | BMR1_01G01915-t32_1-p1 | -
Aminophospholipid translocase (pe1829Z12Z1835Z9Z12Z), extracellular | ATP [cytoplasm] + H2O [cytoplasm] + Phosphatidylethanolamine (18:2(9Z,12Z)/18:3(5Z,9Z,12Z)) [cytoplasm] → ADP [cytoplasm] + H+ [cytoplasm] + Phosphatidylethanolamine (18:2(9Z,12Z)/18:3(5Z,9Z,12Z)) [extracellular] + Phosphate [cytoplasm] | several | - | BMR1_01G01915-t32_1-p1 | -
ATPase  cytosolic | ATP [cytoplasm] + H2O [cytoplasm] → ADP [cytoplasm] + H+ [extracellular] + Phosphate [cytoplasm] | several | 3.6.3.29, 3.6.3.7, 3.6.3.27, 3.6.3.50, 3.6.3.23, 3.6.3.12, 3.6.3.15, 3.6.4.4, 3.6.3.2, 3.6.3.18, 3.6.3.21, 3.6.3.36, 3.6.3.6, 3.6.4.12, 3.6.3.42, 3.6.3.17, 3.6.4.9, 3.6.4.3, 3.6.3.54, 3.6.3.35, 3.6.3.24, 3.6.4.8, 3.6.3.26, 3.6.4.10, 3.6.3.49, 3.6.1.15, 3.6.3.20, 3.6.3.25, 3.6.3.32, 3.6.3.43, 3.6.3.5, 3.6.3.30, 3.6.1.5, 3.6.3.22, 3.6.3.11, 3.6.3.46, 3.6.1.3, 3.6.3.41, 3.6.3.47, 3.6.1.8, 3.6.3.16, 3.6.3.53, 3.6.3.1, 3.6.4.5, 3.6.3.37, 3.6.3.34, 3.6.3.48, 3.6.3.44, 3.6.4.2, 3.6.3.4, 3.6.4.1, 3.6.3.28, 3.6.3.3, 3.6.3.51, 3.6.3.19, 3.6.4.13, 3.6.3.33, 3.6.3.39, 3.6.4.11, 3.6.3.14, 3.6.4.7, 3.6.3.9, 3.6.3.40, 3.6.4.6, 3.6.3.52, 3.6.3.10, 3.6.3.31, 3.6.3.8, 3.6.3.38 | BMR1_03g00795-t32_1-p1 | -
Aminophospholipid translocase (pail18111Z160), extracellular | ATP [cytoplasm] + H2O [cytoplasm] + 1-Phosphatidyl-D-myo-inositol (1-(11Z)-octadecenoyl,2-hexadecanoyl, 18:1(11Z)/16:0) [cytoplasm] → ADP [cytoplasm] + H+ [cytoplasm] + 1-Phosphatidyl-D-myo-inositol (1-(11Z)-octadecenoyl,2-hexadecanoyl, 18:1(11Z)/16:0) [extracellular] + Phosphate [cytoplasm] | several | - | BMR1_01G01915-t32_1-p1 | -
Aminophospholipid translocase (pe1819Z1835Z9Z12Z), extracellular | ATP [cytoplasm] + H2O [cytoplasm] + Phosphatidylethanolamine (18:1(9Z)/18:3(5Z,9Z,12Z)) [cytoplasm] → ADP [cytoplasm] + H+ [cytoplasm] + Phosphatidylethanolamine (18:1(9Z)/18:3(5Z,9Z,12Z)) [extracellular] + Phosphate [cytoplasm] | several | - | BMR1_01G01915-t32_1-p1 | -
Uptake of Hexadecanoate by the enterocytes | ATP [cytoplasm] + CoA [cytoplasm] + Hexadecanoate (n-C16:0) [extracellular] → AMP [cytoplasm] + Palmitoyl-CoA (n-C16:0CoA) [cytoplasm] + Diphosphate [cytoplasm] | several | 6.2.1.3 | - | -
ATP-binding Cassette (ABC) TCDB:3.A.1.208.15 | ATP [cytoplasm] + Reduced glutathione [cytoplasm] + H2O [cytoplasm] → ADP [cytoplasm] + Reduced glutathione [extracellular] + H+ [cytoplasm] + Phosphate [cytoplasm] | several | - | - | -
Orntithine reversible transport in via proton symport | H+ [extracellular] + Ornithine [extracellular] → H+ [cytoplasm] + Ornithine [cytoplasm] | several | - | - | -
Ca ATPase | ATP [cytoplasm] + Calcium [cytoplasm] + H2O [cytoplasm] → ADP [cytoplasm] + Calcium [extracellular] + H+ [extracellular] + Phosphate [cytoplasm] | several | - | - | -
Phosphate transport in/out via two Na+ symporter | 2 Sodium [extracellular] + Phosphate [extracellular] → 2 Sodium [cytoplasm] + Phosphate [cytoplasm] | several | - | - | -
Phosphate transport in/out via Na+ symporter | 1.5 Sodium [extracellular] + Phosphate [extracellular] → 1.5 Sodium [cytoplasm] + Phosphate [cytoplasm] | several | - | - | -
Sodium proton antiporter  HNA is 11 | H+ [extracellular] + Sodium [cytoplasm] → H+ [cytoplasm] + Sodium [extracellular] | several | - | - | -
Sodium proton antiporter (H:NA is 1.5) | 3 H+ [extracellular] + 2 Sodium [cytoplasm] → 3 H+ [cytoplasm] + 2 Sodium [extracellular] | several | - | - | -
Heme Transport by ABCg2 | ATP [cytoplasm] + H2O [cytoplasm] + Protoheme C34H30FeN4O4 [cytoplasm] → ADP [cytoplasm] + H+ [cytoplasm] + Protoheme C34H30FeN4O4 [extracellular] + Phosphate [cytoplasm] | several | - | - | -
Alpha ketoglutaratemalate transporter | 2-Oxoglutarate [cytoplasm] + L-Malate [extracellular] → 2-Oxoglutarate [extracellular] + L-Malate [cytoplasm] | several | - | - | -
Uptake of uptake of Hexadecanoate by the enterocytes by the enterocytes | ATP [cytoplasm] + CoA [cytoplasm] + Tetradecanoate (n-C14:0) [extracellular] → AMP [cytoplasm] + Diphosphate [cytoplasm] + Tetradecanoyl-CoA (n-C14:0CoA) [cytoplasm] | several | - | - | -
Transport of Oxaloacetate, Proton Symport | H+ [cytoplasm] + Oxaloacetate [cytoplasm] → H+ [extracellular] + Oxaloacetate [extracellular] | several | - | - | -
Transport of AlaAsnLeu, Extracellular | Alanyl-Asparaginyl-Leucine [extracellular] + H+ [extracellular] → Alanyl-Asparaginyl-Leucine [cytoplasm] + H+ [cytoplasm] | several | - | - | -
Oxidized glutathione irreversible uniport | Oxidized glutathione [extracellular] → Oxidized glutathione [cytoplasm] | several | - | - | -
Transport of ValLeuPhe, Extracellular | H+ [extracellular] + Valyl-Leucyl-Phenylalanine [extracellular] → H+ [cytoplasm] + Valyl-Leucyl-Phenylalanine [cytoplasm] | several | - | - | -
Hydrogen peroxide transport via diffusion | Hydrogen peroxide [extracellular] ⇌ Hydrogen peroxide [cytoplasm] | several | - | - | -
Transport of LysPheIle, Extracellular | H+ [extracellular] + Lysyl-Phenylalanyl-Isoleucine [extracellular] → H+ [cytoplasm] + Lysyl-Phenylalanyl-Isoleucine [cytoplasm] | several | - | - | -
H2O transport via diffusion | H2O [extracellular] ⇌ H2O [cytoplasm] | several | - | - | -
Transport of IleAsnHis, Extracellular | H+ [extracellular] + Isoleucyl-Asparaginyl-Histidine [extracellular] → H+ [cytoplasm] + Isoleucyl-Asparaginyl-Histidine [cytoplasm] | several | - | - | -
Transport of LeuAsnAsp, Extracellular | H+ [extracellular] + Leucyl-Asparaginyl-Aspartate [extracellular] → H+ [cytoplasm] + Leucyl-Asparaginyl-Aspartate [cytoplasm] | several | - | - | -
Transport of AspValAsn, Extracellular | Aspartyl-Valyl-Asparagine [extracellular] + H+ [extracellular] → Aspartyl-Valyl-Asparagine [cytoplasm] + H+ [cytoplasm] | several | - | - | -
Transport of IleSerArg, Extracellular | H+ [extracellular] + Isolecyl-Seryl-Arginine [extracellular] → H+ [cytoplasm] + Isolecyl-Seryl-Arginine [cytoplasm] | several | - | - | -
Transport of AlaLysThr, Extracellular | Alanyl-Lysine-Threonine [extracellular] + H+ [extracellular] → Alanyl-Lysine-Threonine [cytoplasm] + H+ [cytoplasm] | several | - | - | -
Transport of LysLysLys, Extracellular | H+ [extracellular] + Lysyl-Lysyl-Lysine [extracellular] → H+ [cytoplasm] + Lysyl-Lysyl-Lysine [cytoplasm] | several | - | - | -
Transport of ThrAsntyr, Extracellular | H+ [extracellular] + Threonyl-Asparaginyl-Tyrosine [extracellular] → H+ [cytoplasm] + Threonyl-Asparaginyl-Tyrosine [cytoplasm] | several | - | - | -
Transport of TrpThrIle, Extracellular | H+ [extracellular] + Tryptophanyl-Threonyl-Isoleucine [extracellular] → H+ [cytoplasm] + Tryptophanyl-Threonyl-Isoleucine [cytoplasm] | several | - | - | -
Transport of SerPheLys, Extracellular | H+ [extracellular] + Seryl-Phenylalanyl-Lysine [extracellular] → H+ [cytoplasm] + Seryl-Phenylalanyl-Lysine [cytoplasm] | several | - | - | -
Transport of LystyrIle, Extracellular | H+ [extracellular] + Lysyl-Tyrosyl-Isoleucine [extracellular] → H+ [cytoplasm] + Lysyl-Tyrosyl-Isoleucine [cytoplasm] | several | - | - | -
Bile Acid Transport by ABCa8 | ATP [cytoplasm] + H2O [cytoplasm] + Taurocholic acid [extracellular] → ADP [cytoplasm] + H+ [cytoplasm] + Phosphate [cytoplasm] + Taurocholic acid [cytoplasm] | several | - | - | -
ABC bile acid transporter | ATP [cytoplasm] + H2O [cytoplasm] + Taurocholic acid [cytoplasm] → ADP [cytoplasm] + H+ [cytoplasm] + Phosphate [cytoplasm] + Taurocholic acid [extracellular] | several | - | - | -
Transport of S-Adenosyl-L-Methionine, Paracellular Transport | S-Adenosyl-L-methionine [cytoplasm] → S-Adenosyl-L-methionine [extracellular] | several | - | - | -
S adenosyl L methionine transport in via proton symport | S-Adenosyl-L-methionine [extracellular] + H+ [extracellular] → S-Adenosyl-L-methionine [cytoplasm] + H+ [cytoplasm] | several | - | - | -
L cysteine reversible transport via proton symport | L-Cysteine [extracellular] + H+ [extracellular] ⇌ L-Cysteine [cytoplasm] + H+ [cytoplasm] | several | - | - | -
Amino Acid-Polyamine-Organocation (APC) TCDB:2.A.3.8.15 | L-Cysteine [cytoplasm] + Ornithine [extracellular] → L-Cysteine [extracellular] + Ornithine [cytoplasm] | several | - | - | -

Genes: BMR1_03g04820-t32_1-p1, BMR1_01G01915-t32_1-p1, BMR1_03g01335-t32_1-p1, BMR1_01G01605-t32_1-p1, BMR1_01G00870-t32_1-p1, BMR1_02g02630-t32_1-p1, BmR1_04g06780-t32_1-p1, BMR1_03g00795-t32_1-p1

Subsystem: Transport, extracellular